SRR9206081.asm1 (Gibbons-Lab/2021_microbiome_course_data): Metabolite Repair
Organism: an organism or community that the file does not name
8 reactions and 2 genes.
The model file names no subsystems; reactions are grouped by the subsystem or pathway that their identifiers have in BiGG, VMH, KEGG or MetaCyc, so a group may be only a fragment of its pathway.

- H2O + Nicotinamide adenine dinucleotide - reduced => (R)-NADHX in the cytosol. NADH hydratase, encoded by k141_20_74 (can also be spontaneous).
- Adenosine 5'-(3-{5-[(2S)-5-carbamoyl-2-hydroxy-3,4-dihydropyridin-1-yl]-5-deoxy-?-D-ribofuranosyl} dihydrogen diphosphate) <=> (R)-NADHX in the cytosol. NADHX epimerase, encoded by k141_109_108.
- H2O + Nicotinamide adenine dinucleotide - reduced => Adenosine 5'-(3-{5-[(2S)-5-carbamoyl-2-hydroxy-3,4-dihydropyridin-1-yl]-5-deoxy-?-D-ribofuranosyl} dihydrogen diphosphate) in the cytosol. NADH hydratase, encoded by k141_20_74 (can also be spontaneous).
- ADP + Adenosine 5'-(3-{5-[(2S)-5-carbamoyl-2-hydroxy-3,4-dihydropyridin-1-yl]-5-deoxy-?-D-ribofuranosyl} dihydrogen diphosphate) => AMP + H+ + Nicotinamide adenine dinucleotide - reduced + Phosphate in the cytosol. NADHX dehydratase, encoded by k141_109_108.
- H2O + Nicotinamide adenine dinucleotide phosphate - reduced => (R)-NADPHX in the cytosol. NADPH hydratase, encoded by k141_20_74 (can also be spontaneous).
- (R)-NADPHX <=> (S)-NADPHX in the cytosol. NADPHX epimerase, encoded by k141_109_108.
- ADP + (S)-NADPHX => AMP + H+ + Nicotinamide adenine dinucleotide phosphate - reduced + Phosphate in the cytosol. NADPHX dehydratase, encoded by k141_109_108.
- H2O + Nicotinamide adenine dinucleotide phosphate - reduced => (S)-NADPHX in the cytosol. NADPH hydratase, encoded by k141_20_74 (can also be spontaneous).